EMBL GEMs Turicibacter sanguinis 2789STDY5834851: Starch and sucrose metabolism
Organism: Turicibacter sanguinis 2789STDY5834851
3 reactions and 4 genes.
The model file names no subsystems; reactions are grouped by the subsystem or pathway that their identifiers have in BiGG, VMH, KEGG or MetaCyc, so a group may be only a fragment of its pathway.

reaction | equation | compartment | EC | gene rule | PMID
BGLA: Beta-glucosidase | H2O + Cellobiose => 2 D-Glucose | cytosol | 3.2.1.74 | WP_055277495.1 | -
BGLK: Beta-glucoside kinase | ATP + H2O + Cellobiose => ADP + D-Glucose 6-phosphate + D-Glucose + H+ | cytosol | - | WP_082411188.1 | -
MALT: Alpha glucosidase | H2O + Maltose => 2 D-Glucose | cytosol | 3.2.1.20 | WP_055241302.1 or WP_055275469.1 | -

Genes: WP_055277495.1, WP_082411188.1, WP_055241302.1, WP_055275469.1